Fatty acid elongation in Dyadobacter psychrophilus
Subsystem of 651661.0 (lanl/friendlyNets), a genome-scale metabolic model of Dyadobacter psychrophilus. It holds 17 reactions and 4 genes.
The model file names no subsystems; reactions are grouped by the subsystem or pathway that their identifiers have in BiGG, VMH, KEGG or MetaCyc, so a group may be only a fragment of its pathway.

reaction | equation | compartment | EC | gene rule | PMID
rxn03239_c0: (S)-3-Hydroxyhexadecanoyl-CoA:NAD+ oxidoreductase | (S)-3-Hydroxyhexadecanoyl-CoA + NAD <=> 3-Oxopalmitoyl-CoA + NADH + H+ | cytosol | 1.1.1.211, 1.1.1.35 | SKC10803.1 | -
rxn02804_c0: myristoyl-CoA:acetylCoA C-myristoyltransferase | Acetyl-CoA + Myristoyl-CoA <=> CoA + 3-Oxopalmitoyl-CoA | cytosol | 2.3.1.155, 2.3.1.16 | SKC10654.1 | -
rxn03248_c0: Hexanoyl-CoA:acetyl-CoA C-acyltransferase | Hexanoyl-CoA + Acetyl-CoA <=> 3-Oxooctanoyl-CoA + CoA | cytosol | 2.3.1.16 | SKC10654.1 | -
rxn03246_c0: (S)-Hydroxyoctanoyl-CoA:NAD+ oxidoreductase | NAD + (S)-Hydroxyoctanoyl-CoA <=> NADH + H+ + 3-Oxooctanoyl-CoA | cytosol | 1.1.1.211, 1.1.1.35 | SKC10803.1 | -
rxn03245_c0: (S)-Hydroxydecanoyl-CoA hydro-lyase | (S)-Hydroxydecanoyl-CoA <=> (2E)-Decenoyl-CoA + H2O | cytosol | 4.2.1.17, 4.2.1.74 | SKC13976.1 | -
rxn02911_c0: (S)-3-Hydroxydodecanoyl-CoA hydro-lyase | (S)-3-Hydroxydodecanoyl-CoA <=> H2O + (2E)-Dodecenoyl-CoA | cytosol | 4.2.1.17, 4.2.1.74 | SKC13976.1 | -
rxn06777_c0: (S)-3-Hydroxytetradecanoyl-CoA:NAD+ oxidoreductase | (S)-3-Hydroxytetradecanoyl-CoA + NAD <=> 3-Oxotetradecanoyl-CoA + NADH + H+ | cytosol | 1.1.1.211, 1.1.1.35 | SKC10803.1 | -
rxn03240_c0: (S)-3-Hydroxyhexadecanoyl-CoA hydro-lyase | (S)-3-Hydroxyhexadecanoyl-CoA <=> (2E)-Hexadecenoyl-CoA + H2O | cytosol | 4.2.1.17, 4.2.1.74 | SKC13976.1 | -
rxn03244_c0: (S)-Hydroxydecanoyl-CoA:NAD+ oxidoreductase | NAD + (S)-Hydroxydecanoyl-CoA <=> 3-Oxodecanoyl-CoA + NADH + H+ | cytosol | 1.1.1.211, 1.1.1.35 | SKC10803.1 | -
rxn02680_c0: Octanoyl-CoA:acetyl-CoA C-acyltransferase | Acetyl-CoA + Octanoyl-CoA <=> CoA + 3-Oxodecanoyl-CoA | cytosol | 2.3.1.16 | SKC10654.1 | -
rxn03247_c0: (S)-Hydroxyoctanoyl-CoA hydro-lyase | (S)-Hydroxyoctanoyl-CoA <=> H2O + (2E)-Octenoyl-CoA | cytosol | 4.2.1.17, 4.2.1.74 | SKC13976.1 | -
rxn03243_c0: Decanoyl-CoA:acetyl-CoA C-acyltransferase | Acetyl-CoA + Decanoyl-CoA <=> 3-Oxododecanoyl-CoA + CoA | cytosol | 2.3.1.16 | SKC10654.1 | -
rxn03242_c0: (S)-3-Hydroxydodecanoyl-CoA:NAD+ oxidoreductase | NAD + (S)-3-Hydroxydodecanoyl-CoA <=> NADH + H+ + 3-Oxododecanoyl-CoA | cytosol | 1.1.1.211, 1.1.1.35 | SKC10803.1 | -
rxn03249_c0: (S)-Hydroxyhexanoyl-CoA:NAD+ oxidoreductase | (S)-Hydroxyhexanoyl-CoA + NAD <=> 3-Oxohexanoyl-CoA + NADH + H+ | cytosol | 1.1.1.211, 1.1.1.35 | SKC10803.1 | -
rxn00874_c0: butanoyl-CoA:acetyl-CoA C-butanoyltransferase | Acetyl-CoA + Butyryl-CoA <=> CoA + 3-Oxohexanoyl-CoA | cytosol | 2.3.1.16, 2.3.1.9 | SKB44433.1 or SKC10654.1 | -
rxn03241_c0: (S)-3-Hydroxytetradecanoyl-CoA hydro-lyase | (S)-3-Hydroxytetradecanoyl-CoA <=> H2O + (2E)-Tetradecenoyl-CoA | cytosol | 4.2.1.17, 4.2.1.74 | SKC13976.1 | -
rxn03250_c0: (S)-Hydroxyhexanoyl-CoA hydro-lyase | (S)-Hydroxyhexanoyl-CoA <=> H2O + (2E)-Hexenoyl-CoA | cytosol | 4.2.1.-, 4.2.1.17, 4.2.1.74 | SKC13976.1 | -

Genes: SKC10803.1, SKC10654.1, SKC13976.1, SKB44433.1